# Metabolic pathways - Pseudomonas oryziphila (part 7 of 10)
KEGG pathway pory01100
Organism: Pseudomonas oryziphila (Prokaryotes > Bacteria > other Gammaproteobacteria > Pseudomonas)
Projected from a reference pathway through KEGG orthologs, so not all of it need apply to this organism.

## Further reactions
* 3-Oxopropanoate <=> Acetyl-CoA. 3-Oxopropanoate + CoA + NADP+ <=> Acetyl-CoA + CO2 + NADPH + H+ (R00706, EC 1.2.1.18). Catalysed by malonate-semialdehyde dehydrogenase (acetylating) / methylmalonate-semialdehyde dehydrogenase: EJA05_24685, mmsA.
* O-Phospho-L-homoserine <=> L-Threonine. O-Phospho-L-homoserine + H2O <=> L-Threonine + Orthophosphate (R01466, EC 4.2.3.1). Catalysed by threonine synthase: EJA05_10870, EJA05_22220.
* Reduced FMN <=> FMN. Reduced FMN + NAD+ <=> FMN + NADH + H+ (R05705, EC 1.5.1.36). Catalysed by 4-hydroxyphenylacetate 3-hydroxylase, reductase component: EJA05_13110.
* Acetoacetate <=> (R)-3-Hydroxybutanoate. (R)-3-Hydroxybutanoate + NAD+ <=> Acetoacetate + NADH + H+ (R01361, EC 1.1.1.30). Catalysed by 3-hydroxybutyrate dehydrogenase: EJA05_13885.
* 1-Dephospho-KDO2-lipid A <=> 1-PEtN-KDO2-lipid A. Phosphatidylethanolamine + 1-Dephospho-KDO2-lipid A <=> Diacylglycerol + 1-PEtN-KDO2-lipid A (R12202, EC 2.7.8.43). Catalysed by lipid A ethanolaminephosphotransferase: EJA05_07190.
* 3-Aminopropanal <=> beta-Alanine. 3-Aminopropanal + NAD+ + H2O <=> beta-Alanine + NADH + H+ (R00904, EC 1.2.1.3). Catalysed by aldehyde dehydrogenase (NAD+): EJA05_15305.
* 8-Amino-7-(carboxyamino)nonanoate <=> Dethiobiotin. 8-Amino-7-(carboxyamino)nonanoate + ATP <=> Dethiobiotin + ADP + Orthophosphate (R12934, EC 6.3.3.3). Catalysed by dethiobiotin synthetase: bioD.
* 1D-myo-Inositol 3-phosphate <=> myo-Inositol. 1D-myo-Inositol 3-phosphate + H2O <=> myo-Inositol + Orthophosphate (R01187, EC 3.1.3.25). Catalysed by myo-inositol-1(or 4)-monophosphatase: EJA05_23205.
* 5-Hydroxy-L-tryptophan <=> Serotonin. 5-Hydroxy-L-tryptophan <=> Serotonin + CO2 (R02701, EC 4.1.1.28). Catalysed by aromatic-L-amino-acid/L-tryptophan decarboxylase: EJA05_11255.
* 3,4-Dihydroxy-L-phenylalanine <=> Dopamine. 3,4-Dihydroxy-L-phenylalanine <=> Dopamine + CO2 (R02080, EC 4.1.1.28). Catalysed by aromatic-L-amino-acid/L-tryptophan decarboxylase: EJA05_11255.
* (S)-Malate <=> Pyruvate + CO2. (S)-Malate + NADP+ <=> Pyruvate + CO2 + NADPH + H+ (R00216, EC 1.1.1.40). Catalysed by malate dehydrogenase (oxaloacetate-decarboxylating)(NADP+): EJA05_26545.
* sn-Glycerol 3-phosphate <=> 1-Acyl-sn-glycerol 3-phosphate. sn-Glycerol 3-phosphate + Acyl-CoA <=> 1-Acyl-sn-glycerol 3-phosphate + CoA (R00851, EC 2.3.1.15). Catalysed by glycerol-3-phosphate O-acyltransferase: plsB (EJA05_22155).
* 1-Acyl-sn-glycerol 3-phosphate <=> Phosphatidate. Phosphatidate + CoA <=> 1-Acyl-sn-glycerol 3-phosphate + Acyl-CoA (R02241, EC 2.3.1.51). Catalysed by 1-acyl-sn-glycerol-3-phosphate acyltransferase: EJA05_00070, EJA05_07775.
* (S)-1-Pyrroline-5-carboxylate <=> L-Proline. L-Proline + NAD+ <=> (S)-1-Pyrroline-5-carboxylate + NADH + H+ (R01248, EC 1.5.1.2). Catalysed by pyrroline-5-carboxylate reductase: EJA05_26600.
* N6-Hydroxy-L-lysine <=> N6-Acetyl-N6-hydroxy-L-lysine. Acetyl-CoA + N6-Hydroxy-L-lysine <=> CoA + N6-Acetyl-N6-hydroxy-L-lysine (R03168, EC 2.3.1.102). Catalysed by acetyl CoA:N6-hydroxylysine acetyl transferase: EJA05_19585.
* alpha-Carotene <=> Zeinoxanthin. alpha-Carotene + 2 Reduced ferredoxin + H+ + Oxygen <=> Zeinoxanthin + 2 Oxidized ferredoxin + H2O (R07530, EC 1.14.15.24). Catalysed by beta-carotene 3-hydroxylase: EJA05_13060.
* Canthaxanthin <=> Phoenicoxanthin. Canthaxanthin + 2 Reduced ferredoxin + H+ + Oxygen <=> Phoenicoxanthin + 2 Oxidized ferredoxin + H2O (R07568, EC 1.14.15.24). Catalysed by beta-carotene 3-hydroxylase: EJA05_13060.
* Phoenicoxanthin <=> Astaxanthin. Phoenicoxanthin + 2 Reduced ferredoxin + H+ + Oxygen <=> Astaxanthin + 2 Oxidized ferredoxin + H2O (R07572, EC 1.14.15.24). Catalysed by beta-carotene 3-hydroxylase: EJA05_13060.
* dTDP-4-oxo-6-deoxy-D-glucose <=> dTDP-4-amino-4,6-dideoxy-D-galactose. dTDP-4-amino-4,6-dideoxy-D-galactose + 2-Oxoglutarate <=> dTDP-4-oxo-6-deoxy-D-glucose + L-Glutamate (R04438, EC 2.6.1.59). Catalysed by dTDP-4-amino-4,6-dideoxygalactose transaminase: EJA05_07600.
* Prephenate <=> 3-(4-Hydroxyphenyl)pyruvate. Prephenate + NAD+ <=> 3-(4-Hydroxyphenyl)pyruvate + CO2 + NADH + H+ (R01728, EC 1.3.1.12). Catalysed by cyclohexadieny/prephenate dehydrogenase / 3-phosphoshikimate 1-carboxyvinyltransferase: EJA05_07460.
* 4-Aminobutanoate <=> Succinate semialdehyde. 4-Aminobutanoate + 2-Oxoglutarate <=> Succinate semialdehyde + L-Glutamate (R01648, EC 2.6.1.19). Catalysed by 5-aminovalerate/4-aminobutyrate aminotransferase: EJA05_27150.
* Succinate semialdehyde <=> Succinate. Succinate semialdehyde + NAD+ + H2O <=> Succinate + NADH + H+ (R00713, EC 1.2.1.16, 1.2.1.24). Catalysed by succinate-semialdehyde dehydrogenase / glutarate-semialdehyde dehydrogenase: EJA05_27155; succinate-semialdehyde dehydrogenase: EJA05_12875.
* Succinate semialdehyde <=> Succinate. Succinate semialdehyde + NADP+ + H2O <=> Succinate + NADPH + H+ (R00714, EC 1.2.1.16, 1.2.1.79). Catalysed by succinate-semialdehyde dehydrogenase / glutarate-semialdehyde dehydrogenase: EJA05_27155; succinate-semialdehyde dehydrogenase: EJA05_12875.
* L-Ornithine <=> D-Ornithine (R00672, EC 5.1.1.10). Catalysed by amino-acid racemase: alr.
* L-Arogenate <=> L-Phenylalanine. L-Arogenate <=> L-Phenylalanine + H2O + CO2 (R00691, EC 4.2.1.51). Catalysed by chorismate mutase / prephenate dehydratase: pheA.
* L-Ornithine <=> Putrescine. L-Ornithine <=> Putrescine + CO2 (R00670, EC 4.1.1.17). Catalysed by ornithine decarboxylase: EJA05_23060.
* Nitrite <=> Ammonia. Ammonia + 3 NAD+ + 2 H2O <=> Nitrite + 3 NADH + 3 H+ (R00787, EC 1.7.1.15). Catalysed by nitrite reductase (NADH) large subunit: EJA05_06990; nitrite reductase (NADH) small subunit: nirD (EJA05_06995).
* Thiosulfate <=> Tetrathionate. 2 Thiosulfate + 2 Ferricytochrome c <=> Tetrathionate + 2 Ferrocytochrome c (R00029, EC 1.8.2.2). Catalysed by thiosulfate dehydrogenase: EJA05_16990.
* UDP-N-acetyl-alpha-D-glucosamine <=> UDP-N-acetyl-D-mannosamine (R00420, EC 5.1.3.14). Catalysed by UDP-N-acetylglucosamine 2-epimerase (non-hydrolysing): EJA05_13545, EJA05_14405.
* Hexadecanoic acid <=> Palmitoyl-CoA. ATP + Hexadecanoic acid + CoA <=> AMP + Palmitoyl-CoA + Diphosphate (R01280, EC 6.2.1.3). Catalysed by long-chain-fatty-acid---CoA ligase: EJA05_20755, EJA05_20760.
* Ubiquinone + NADH + H+ => Ubiquinol + NAD+. Ubiquinone + NADH + H+ + 4 H+ <=> Ubiquinol + NAD+ + 4 H+ (R11945, EC 7.1.1.2). Catalysed by NADH-quinone oxidoreductase subunit A: EJA05_18745; NADH-quinone oxidoreductase subunit B: EJA05_18750; NADH-quinone oxidoreductase subunit E: nuoE (EJA05_18760); NADH-quinone oxidoreductase subunit F: nuoF (EJA05_18765); NADH-quinone oxidoreductase subunit G: nuoG (EJA05_18770); NADH-quinone oxidoreductase subunit H: nuoH (EJA05_18775); NADH-quinone oxidoreductase subunit I: EJA05_18780; NADH-quinone oxidoreductase subunit J: EJA05_18785; NADH-quinone oxidoreductase subunit K: EJA05_18790; NADH-quinone oxidoreductase subunit L: EJA05_18795; NADH-quinone oxidoreductase subunit M: EJA05_18800; NADH-quinone oxidoreductase subunit N: nuoN (EJA05_18805); NADH-quinone oxidoreductase subunit C/D: EJA05_18755.
* D-Ribose 5-phosphate <=> 5-Phospho-alpha-D-ribose 1-diphosphate. ATP + D-Ribose 5-phosphate <=> AMP + 5-Phospho-alpha-D-ribose 1-diphosphate (R01049, EC 2.7.6.1). Catalysed by ribose-phosphate pyrophosphokinase: EJA05_24155.
* Thiosulfate <=> Sulfate. Thiosulfate + 5 H2O + 8 Ferricytochrome c <=> 2 Sulfate + 8 Ferrocytochrome c + 10 H+ (R10151). Catalysed by sulfane dehydrogenase subunit SoxC: soxC (EJA05_17210); S-disulfanyl-L-cysteine oxidoreductase SoxD: EJA05_17215.
* 2-Oxoadipate <=> Glutaryl-CoA. 2-Oxoadipate + CoA + NAD+ <=> Glutaryl-CoA + CO2 + NADH + H+ (R01933, EC 1.2.1.-). Catalysed by dihydrolipoyl dehydrogenase: lpdA; 2-oxoglutarate dehydrogenase E2 component (dihydrolipoamide succinyltransferase): odhB.
* 3-Dehydroshikimate <=> 3,4-Dihydroxybenzoate. 3-Dehydroshikimate <=> 3,4-Dihydroxybenzoate + H2O (R01627, EC 4.2.1.118). Catalysed by 3-dehydroshikimate dehydratase: EJA05_11980.
* Malonyl-[acyl-carrier protein] + Hexadecanoyl-[acp] <=> 3-Oxostearoyl-[acp]. Hexadecanoyl-[acp] + Malonyl-[acyl-carrier protein] <=> 3-Oxostearoyl-[acp] + Acyl-carrier protein + CO2 (R07762, EC 2.3.1.179, 2.3.1.41). Catalysed by 3-oxoacyl-[acyl-carrier-protein] synthase I: EJA05_19325, EJA05_26450; 3-oxoacyl-[acyl-carrier-protein] synthase II: fabF, EJA05_26465.
* 3-Oxostearoyl-[acp] <=> (3R)-3-Hydroxyoctadecanoyl-[acyl-carrier protein]. 3-Oxostearoyl-[acp] + NADPH + H+ <=> (3R)-3-Hydroxyoctadecanoyl-[acyl-carrier protein] + NADP+ (R07763, EC 1.1.1.100). Catalysed by 3-oxoacyl-[acyl-carrier protein] reductase: EJA05_07835, fabG, EJA05_13080, EJA05_13365, EJA05_24845.
* (3R)-3-Hydroxyoctadecanoyl-[acyl-carrier protein] <=> (2E)-Octadecenoyl-[acp]. (3R)-3-Hydroxyoctadecanoyl-[acyl-carrier protein] <=> (2E)-Octadecenoyl-[acp] + H2O (R07764, EC 2.3.1.-, 4.2.1.-). Catalysed by 3-hydroxyacyl-[acyl-carrier-protein] dehydratase: fabZ.
* Retinol <=> Retinal. Retinol + NAD+ <=> Retinal + NADH + H+ (R02124, EC 1.1.1.1). Catalysed by S-(hydroxymethyl)glutathione dehydrogenase / alcohol dehydrogenase: EJA05_21925.
* Links beta-Carotene and Zeaxanthin. beta-Carotene + 4 Reduced ferredoxin + 2 H+ + 2 Oxygen <=> Zeaxanthin + 4 Oxidized ferredoxin + 2 H2O (R09747, EC 1.14.15.24). Catalysed by beta-carotene 3-hydroxylase: EJA05_13060.
* CoA <=> Acyl-carrier protein. CoA + Apo-[acyl-carrier protein] <=> Adenosine 3',5'-bisphosphate + Acyl-carrier protein (R01625, EC 2.7.8.7). Catalysed by enterobactin synthetase component D / holo-[acyl-carrier protein] synthase: EJA05_06605.
* Acyl-carrier protein <=> Pantetheine 4'-phosphate. Acyl-carrier protein + H2O <=> Pantetheine 4'-phosphate + Apo-[acyl-carrier protein] (R01623, EC 3.1.4.14). Catalysed by acyl carrier protein phosphodiesterase: EJA05_23270.
* Pantetheine 4'-phosphate <=> Dephospho-CoA. Dephospho-CoA + H2O <=> Pantetheine 4'-phosphate + AMP (R03036, EC 3.6.1.9). Catalysed by nucleoside triphosphate diphosphatase: EJA05_06720.
* Acetoacetyl-CoA <=> Acetoacetate. Succinyl-CoA + Acetoacetate <=> Succinate + Acetoacetyl-CoA (R00410, EC 2.8.3.5). Catalysed by 3-oxoacid CoA-transferase subunit A: EJA05_12485; 3-oxoacid CoA-transferase subunit B: EJA05_12490.
* Acetoacetyl-CoA <=> Acetoacetate. ATP + Acetoacetate + CoA <=> AMP + Diphosphate + Acetoacetyl-CoA (R01357, EC 6.2.1.16). Catalysed by acetoacetyl-CoA synthetase: EJA05_13895.
* Acetoacetyl-CoA <=> (S)-3-Hydroxybutanoyl-CoA. (S)-3-Hydroxybutanoyl-CoA + NADP+ <=> Acetoacetyl-CoA + NADPH + H+ (R01976, EC 1.1.1.157). Catalysed by 3-hydroxybutyryl-CoA dehydrogenase: EJA05_12400, paaC.
* (S)-3-Hydroxybutanoyl-CoA <=> (R)-3-Hydroxybutanoyl-CoA (R03276, EC 5.1.2.3). Catalysed by 3-hydroxyacyl-CoA dehydrogenase / enoyl-CoA hydratase / 3-hydroxybutyryl-CoA epimerase / enoyl-CoA isomerase: fadB.
* (R)-3-Hydroxybutanoyl-CoA <=> Poly-beta-hydroxybutyrate. n (R)-3-Hydroxybutanoyl-CoA <=> Poly-beta-hydroxybutyrate + n CoA (R04254, EC 2.3.1.304). Catalysed by poly[(R)-3-hydroxyalkanoate] polymerase subunit PhaC: phaC (EJA05_26025), phaC (EJA05_26040).
* Crotonoyl-CoA <=> Butanoyl-CoA. Butanoyl-CoA + NAD+ <=> Crotonoyl-CoA + NADH + H+ (R01171, EC 1.3.1.44). Catalysed by enoyl-[acyl-carrier protein] reductase / trans-2-enoyl-CoA reductase (NAD+): EJA05_04500.
* 3-Oxopropanoate <=> beta-Alanine. L-Alanine + 3-Oxopropanoate <=> Pyruvate + beta-Alanine (R00907, EC 2.6.1.18). Catalysed by beta-alanine--pyruvate transaminase: EJA05_24760.
* Propanoyl-CoA <=> Propanoyl phosphate. Propanoyl-CoA + Orthophosphate <=> Propanoyl phosphate + CoA (R00921, EC 2.3.1.8). Catalysed by phosphate acetyltransferase: EJA05_23835.
* Propanoyl-CoA <=> 2-Methylacetoacetyl-CoA. Propanoyl-CoA + Acetyl-CoA <=> CoA + 2-Methylacetoacetyl-CoA (R00927, EC 2.3.1.16). Catalysed by acetyl-CoA acyltransferase: fadA.
* Propanoyl-CoA <=> Enzyme N6-(S-propyldihydrolipoyl)lysine. Propanoyl-CoA + Enzyme N6-(dihydrolipoyl)lysine <=> CoA + Enzyme N6-(S-propyldihydrolipoyl)lysine (R10998, EC 2.3.1.168). Catalysed by 2-oxoisovalerate dehydrogenase E2 component (dihydrolipoyl transacylase): EJA05_20245.
* Fumarate <=> L-Aspartate. L-Aspartate <=> Fumarate + Ammonia (R00490, EC 4.3.1.1). Catalysed by aspartate ammonia-lyase: aspA (EJA05_27765).
* L-Glutamate <=> L-Glutamine. L-Glutamine + H2O <=> L-Glutamate + Ammonia (R00256, EC 3.5.1.2, 3.5.1.38, 6.3.5.5). Catalysed by glutaminase: EJA05_10560; carbamoyl-phosphate synthase large subunit: EJA05_03840; carbamoyl-phosphate synthase small subunit: EJA05_03835; glutamin-(asparagin-)ase: EJA05_18500.
* 2-Oxoglutaramate <=> 2-Oxoglutarate. 2-Oxoglutaramate + H2O <=> 2-Oxoglutarate + Ammonia (R00269, EC 3.5.1.3). Catalysed by omega-amidase: EJA05_23100.
* L-Glutamate <=> D-Glutamate (R00260, EC 5.1.1.3). Catalysed by glutamate racemase: EJA05_24045.
* 2-Oxoglutarate <=> L-Glutamate. 2 L-Glutamate + NADP+ <=> L-Glutamine + 2-Oxoglutarate + NADPH + H+ (R00114, EC 1.4.1.13). Catalysed by glutamate synthase (NADPH) large chain: EJA05_26500; glutamate synthase (NADPH) small chain: EJA05_26495.
* L-Glutamate <=> (S)-1-Pyrroline-5-carboxylate. (S)-1-Pyrroline-5-carboxylate + NAD+ + 2 H2O <=> L-Glutamate + NADH + H+ (R00707, EC 1.2.1.88). Catalysed by RHH-type transcriptional regulator, proline utilization regulon repressor / proline dehydrogenase / delta 1-pyrroline-5-carboxylate dehydrogenase: EJA05_25705.
* 2-Oxoglutarate <=> L-Glutamate. L-Glutamate + NAD+ + H2O <=> 2-Oxoglutarate + Ammonia + NADH + H+ (R00243, EC 1.4.1.2). Catalysed by glutamate dehydrogenase: EJA05_19890.
* Glyoxylate <=> 2-Hydroxy-3-oxopropanoate. 2 Glyoxylate <=> 2-Hydroxy-3-oxopropanoate + CO2 (R00013, EC 4.1.1.47). Catalysed by tartronate-semialdehyde synthase: gcl (EJA05_08820).
* Glyoxylate <=> Glycolate. Glycolate + NADP+ <=> Glyoxylate + NADPH + H+ (R00465, EC 1.1.1.79). Catalysed by glyoxylate/hydroxypyruvate/2-ketogluconate reductase: EJA05_04680.
* (4R)-4-Hydroxy-2-oxoglutarate <=> L-erythro-4-Hydroxyglutamate. L-erythro-4-Hydroxyglutamate + 2-Oxoglutarate <=> (4R)-4-Hydroxy-2-oxoglutarate + L-Glutamate (R05052, EC 2.6.1.1). Catalysed by aspartate aminotransferase: EJA05_17315; aspartate aminotransferase: EJA05_20430.
* L-erythro-4-Hydroxyglutamate <=> L-1-Pyrroline-3-hydroxy-5-carboxylate. L-1-Pyrroline-3-hydroxy-5-carboxylate + NAD+ + 2 H2O <=> L-erythro-4-Hydroxyglutamate + NADH + H+ (R04444, EC 1.2.1.88). Catalysed by RHH-type transcriptional regulator, proline utilization regulon repressor / proline dehydrogenase / delta 1-pyrroline-5-carboxylate dehydrogenase: EJA05_25705.
* L-erythro-4-Hydroxyglutamate <=> L-1-Pyrroline-3-hydroxy-5-carboxylate. L-1-Pyrroline-3-hydroxy-5-carboxylate + NADP+ + 2 H2O <=> L-erythro-4-Hydroxyglutamate + NADPH + H+ (R04445, EC 1.2.1.88). Catalysed by RHH-type transcriptional regulator, proline utilization regulon repressor / proline dehydrogenase / delta 1-pyrroline-5-carboxylate dehydrogenase: EJA05_25705.
* L-erythro-4-Hydroxyglutamate <=> L-4-Hydroxyglutamate semialdehyde. L-erythro-4-Hydroxyglutamate + NADH + H+ <=> L-4-Hydroxyglutamate semialdehyde + NAD+ + H2O (R05051, EC 1.2.1.88). Catalysed by RHH-type transcriptional regulator, proline utilization regulon repressor / proline dehydrogenase / delta 1-pyrroline-5-carboxylate dehydrogenase: EJA05_25705.
* Glyoxylate <=> Glycolate. Glycolate + Acceptor <=> Glyoxylate + Reduced acceptor (R00476, EC 1.1.99.14). Catalysed by glycolate dehydrogenase FAD-linked subunit: glcD; glycolate dehydrogenase FAD-binding subunit: glcE; glycolate dehydrogenase iron-sulfur subunit: EJA05_12195.
* Pyridoxine <=> Pyridoxine phosphate. ATP + Pyridoxine <=> ADP + Pyridoxine phosphate (R01909, EC 2.7.1.35). Catalysed by pyridoxine kinase: pdxY (EJA05_27895).
* Hydroxypyruvate <=> 2-Hydroxy-3-oxopropanoate (R01394, EC 5.3.1.22). Catalysed by hydroxypyruvate isomerase: hyi (EJA05_08815).
* Glycine <=> L-Threonine. L-Threonine <=> Glycine + Acetaldehyde (R00751, EC 4.1.2.48). Catalysed by threonine aldolase: EJA05_01745.
* Glycine <=> Hydrogen cyanide. Glycine + 2 Acceptor <=> Hydrogen cyanide + CO2 + 2 Reduced acceptor (R05704, EC 1.4.99.5). Catalysed by hydrogen cyanide synthase HcnA: hcnA (EJA05_27965); hydrogen cyanide synthase HcnB: hcnB (EJA05_27960); hydrogen cyanide synthase HcnC: hcnC (EJA05_27955).
* Ammonia <=> Carbamoyl phosphate. ATP + Ammonia + HCO3- <=> ADP + Carbamoyl phosphate + H2O (R00150, EC 2.7.2.2). Catalysed by carbamate kinase: arcC (EJA05_22575).
* L-Aspartate <=> D-Aspartate (R00491, EC 5.1.1.13). Catalysed by aspartate racemase: EJA05_10655.
* Oxaloacetate <=> Pyruvate. Oxaloacetate <=> Pyruvate + CO2 (R00217, EC 4.1.1.112). Catalysed by oxaloacetate decarboxylase: EJA05_05395.
* Pyruvate <=> (S)-Lactate. (S)-Lactate + 2 Ferricytochrome c <=> Pyruvate + 2 Ferrocytochrome c + 2 H+ (R00196, EC 1.1.2.3). Catalysed by L-lactate dehydrogenase (cytochrome): EJA05_03775.
* Acetate <=> Acetyl-CoA. ATP + Acetate + CoA <=> ADP + Acetyl-CoA + Orthophosphate (R00229, EC 6.2.1.13). Catalysed by acetate---CoA ligase (ADP-forming): EJA05_15320.
* Acetate <=> Acetyl adenylate. ATP + Acetate <=> Diphosphate + Acetyl adenylate (R00316, EC 6.2.1.1). Catalysed by acetyl-CoA synthetase: acs, EJA05_19090.
* Acetyl adenylate <=> Acetyl-CoA. Acetyl adenylate + CoA <=> AMP + Acetyl-CoA (R00236, EC 6.2.1.1). Catalysed by acetyl-CoA synthetase: acs, EJA05_19090.
* Acetaldehyde <=> Acetate. Acetaldehyde + NAD+ + H2O <=> Acetate + NADH + H+ (R00710, EC 1.2.1.3). Catalysed by aldehyde dehydrogenase (NAD+): EJA05_15305.
* Acetaldehyde <=> Acetate. Acetaldehyde + NADP+ + H2O <=> Acetate + NADPH + H+ (R00711, EC 1.2.1.-). Catalysed by aldehyde dehydrogenase: EJA05_03215.
* Acetaldehyde <=> Phosphonoacetaldehyde. Phosphonoacetaldehyde + H2O <=> Acetaldehyde + Orthophosphate (R00747, EC 3.11.1.1). Catalysed by phosphonoacetaldehyde hydrolase: EJA05_19120.
* D-Ribose 1,5-bisphosphate <=> 5-Phospho-alpha-D-ribose 1-diphosphate. D-Ribose 1,5-bisphosphate + ATP <=> 5-Phospho-alpha-D-ribose 1-diphosphate + ADP (R06836, EC 2.7.4.23). Catalysed by ribose 1,5-bisphosphokinase: phnN (EJA05_20275).
* (R)-Lactate <=> Methylglyoxal. (R)-Lactate <=> Methylglyoxal + H2O (R09796, EC 4.2.1.130). Catalysed by D-lactate dehydratase / protein deglycase: hchA (EJA05_13005).
* Pyruvate <=> Acetyl-CoA. Pyruvate + CoA + NAD+ <=> Acetyl-CoA + CO2 + NADH + H+ (R00209, EC 1.2.1.104). Catalysed by pyruvate dehydrogenase E1 component: aceE (EJA05_01850), mdeB (EJA05_04920); dihydrolipoyl dehydrogenase: lpdA; pyruvate dehydrogenase E2 component (dihydrolipoyllysine-residue acetyltransferase): aceF (EJA05_01845), EJA05_25055.
* Pyruvate <=> (R)-Lactate. (R)-Lactate + Acceptor <=> Pyruvate + Reduced acceptor (R00297, EC 1.1.99.6). Catalysed by D-lactate dehydrogenase: EJA05_03770.
* Pyruvate <=> (R)-Lactate. (R)-Lactate + NAD+ <=> Pyruvate + NADH + H+ (R00704, EC 1.1.1.28). Catalysed by D-lactate dehydrogenase: EJA05_06685.
* Pyruvate <=> L-Cysteine. L-Cysteine + H2O <=> Hydrogen sulfide + Pyruvate + Ammonia (R00782, EC 4.4.1.1, 4.4.1.13). Catalysed by cystathionine gamma-lyase: EJA05_07175; cysteine-S-conjugate beta-lyase: metC.
* L-Cystine <=> Thiocysteine. L-Cystine + H2O <=> Pyruvate + Ammonia + Thiocysteine (R02408, EC 4.4.1.1, 4.4.1.13). Catalysed by cystathionine gamma-lyase: EJA05_07175; cysteine-S-conjugate beta-lyase: metC.
* L-Cysteate <=> 3-Sulfopyruvate. L-Cysteate + 2-Oxoglutarate <=> 3-Sulfopyruvate + L-Glutamate (R02433, EC 2.6.1.1). Catalysed by aspartate aminotransferase: EJA05_17315; aspartate aminotransferase: EJA05_20430.
* D-Alanine <=> D-Alanyl-D-alanine. ATP + 2 D-Alanine <=> ADP + Orthophosphate + D-Alanyl-D-alanine (R01150, EC 6.3.2.4). Catalysed by D-alanine-D-alanine ligase: EJA05_05080.
* D-Alanine <=> O-D-Alanyl-poly(ribitol phosphate). ATP + D-Alanine + Poly(ribitol phosphate) <=> AMP + Diphosphate + O-D-Alanyl-poly(ribitol phosphate) (R02718, EC 6.1.1.13). Catalysed by D-alanine--poly(phosphoribitol) ligase subunit 1: EJA05_13585; D-alanine--poly(phosphoribitol) ligase subunit 2: EJA05_13580.
* Pyruvate <=> Mercaptopyruvate. Mercaptopyruvate + Thioredoxin <=> Hydrogen sulfide + Pyruvate + Thioredoxin disulfide (R03105, EC 2.8.1.2). Catalysed by thiosulfate/3-mercaptopyruvate sulfurtransferase: EJA05_25530, EJA05_26720.
* L-Cysteine <=> D-Cysteine (R00903, EC 5.1.1.10). Catalysed by amino-acid racemase: alr.
* D-Cysteine <=> Pyruvate. D-Cysteine + H2O <=> Hydrogen sulfide + Ammonia + Pyruvate (R01874, EC 4.4.1.15). Catalysed by D-cysteine desulfhydrase: EJA05_10820.
* 3-Sulfinylpyruvate <=> 3-Sulfino-L-alanine. 3-Sulfino-L-alanine + 2-Oxoglutarate <=> 3-Sulfinylpyruvate + L-Glutamate (R02619, EC 2.6.1.1). Catalysed by aspartate aminotransferase: EJA05_17315; aspartate aminotransferase: EJA05_20430.
* L-Cysteine + [Enzyme]-cysteine <=> [Enzyme]-S-sulfanylcysteine. [Enzyme]-cysteine + L-Cysteine <=> [Enzyme]-S-sulfanylcysteine + L-Alanine (R07460, EC 2.8.1.7). Catalysed by cysteine desulfurase: EJA05_15570, EJA05_23185.
* Mercaptopyruvate <=> L-Cysteine. L-Cysteine + 2-Oxoglutarate <=> Mercaptopyruvate + Glutamate (R00896, EC 2.6.1.1). Catalysed by aspartate aminotransferase: EJA05_17315; aspartate aminotransferase: EJA05_20430.
* Phosphoenolpyruvate <=> Pyruvate. Nucleoside triphosphate + Pyruvate <=> NDP + Phosphoenolpyruvate (R02320, EC 2.7.1.40). Catalysed by pyruvate kinase: pyk.
* Oxaloacetate <=> L-Aspartate. L-Aspartate + H2O + Oxygen <=> Oxaloacetate + Ammonia + Hydrogen peroxide (R00357, EC 1.4.3.16). Catalysed by L-aspartate oxidase: EJA05_05615.
* Glyoxylate <=> Glycolate. Glycolate + NAD+ <=> Glyoxylate + NADH + H+ (R00717, EC 1.1.1.29). Catalysed by glycerate dehydrogenase: EJA05_23895.
* 2-Oxoglutarate <=> Succinyl-CoA. 2-Oxoglutarate + CoA + NAD+ <=> Succinyl-CoA + CO2 + NADH + H+ (R08549, EC 1.2.1.105). Catalysed by 2-oxoglutarate dehydrogenase E1 component: EJA05_19400; dihydrolipoyl dehydrogenase: lpdA; 2-oxoglutarate dehydrogenase E2 component (dihydrolipoamide succinyltransferase): odhB.
* D-Glutamate <=> D-Glutamine. D-Glutamine + H2O <=> D-Glutamate + Ammonia (R01579, EC 3.5.1.2, 3.5.1.38). Catalysed by glutaminase: EJA05_10560; glutamin-(asparagin-)ase: EJA05_18500.
* L-Glutamine <=> D-Glutamine (R00579, EC 5.1.1.10). Catalysed by amino-acid racemase: alr.
* 5'-Methylthioadenosine <=> 5'-S-Methyl-5'-thioinosine. 5'-Methylthioadenosine + H2O <=> 5'-S-Methyl-5'-thioinosine + Ammonia (R09660, EC 3.5.4.31). Catalysed by 5-methylthioadenosine/S-adenosylhomocysteine deaminase: EJA05_07435.
* Succinate semialdehyde <=> 2,4-Dihydroxyhept-2-enedioate. Succinate semialdehyde + Pyruvate <=> 2,4-Dihydroxyhept-2-enedioate (R01647, EC 4.1.2.52). Catalysed by 4-hydroxy-2-oxoheptanedioate aldolase: hpaI (EJA05_13145).
* 2-Methylpropanoyl-CoA <=> 2-Methylprop-2-enoyl-CoA. 2-Methylpropanoyl-CoA + Acceptor <=> 2-Methylprop-2-enoyl-CoA + Reduced acceptor (R02661, EC 1.3.8.1, 1.3.8.7). Catalysed by butyryl-CoA dehydrogenase: EJA05_19075; acyl-CoA dehydrogenase: EJA05_15325, EJA05_15550.
* 2-Methylprop-2-enoyl-CoA <=> (S)-3-Hydroxyisobutyryl-CoA. 2-Methylprop-2-enoyl-CoA + H2O <=> (S)-3-Hydroxyisobutyryl-CoA (R04224, EC 4.2.1.17). Catalysed by enoyl-CoA hydratase: EJA05_13305, EJA05_19070; 3-hydroxyacyl-CoA dehydrogenase / enoyl-CoA hydratase / 3-hydroxybutyryl-CoA epimerase / enoyl-CoA isomerase: fadB.
* (S)-3-Hydroxyisobutyrate <=> (S)-Methylmalonate semialdehyde. (S)-3-Hydroxyisobutyrate + NAD+ <=> (S)-Methylmalonate semialdehyde + NADH + H+ (R05066, EC 1.1.1.31). Catalysed by 3-hydroxyisobutyrate dehydrogenase: mmsB (EJA05_24680).
* (S)-Methylmalonate semialdehyde <=> Propanoyl-CoA. (S)-Methylmalonate semialdehyde + CoA + NAD+ <=> Propanoyl-CoA + CO2 + NADH + H+ (R00935, EC 1.2.1.27). Catalysed by malonate-semialdehyde dehydrogenase (acetylating) / methylmalonate-semialdehyde dehydrogenase: EJA05_24685, mmsA.
* (S)-Methylmalonate semialdehyde <=> Methylmalonate. (S)-Methylmalonate semialdehyde + NAD+ + H2O <=> Methylmalonate + NADH + H+ (R03869, EC 1.2.1.3). Catalysed by aldehyde dehydrogenase (NAD+): EJA05_15305.
* (S)-Methylmalonate semialdehyde <=> L-3-Aminoisobutanoate. L-Alanine + (S)-Methylmalonate semialdehyde <=> Pyruvate + L-3-Aminoisobutanoate (R04187, EC 2.6.1.18). Catalysed by beta-alanine--pyruvate transaminase: EJA05_24760.
* 2-Methylpropanoyl-CoA <=> [Dihydrolipoyllysine-residue (2-methylpropanoyl)transferase] S-(2-methylpropanoyl)dihydrolipoyllysine. 2-Methylpropanoyl-CoA + Enzyme N6-(dihydrolipoyl)lysine <=> CoA + [Dihydrolipoyllysine-residue (2-methylpropanoyl)transferase] S-(2-methylpropanoyl)dihydrolipoyllysine (R02662, EC 2.3.1.168). Catalysed by 2-oxoisovalerate dehydrogenase E2 component (dihydrolipoyl transacylase): EJA05_20245.
* D-Phenylalanine <=> Phenylpyruvate. D-Phenylalanine + H2O + Quinone <=> Phenylpyruvate + Ammonia + Hydroquinone (R01374, EC 1.4.5.1). Catalysed by D-amino-acid dehydrogenase: EJA05_08725, EJA05_27430.
* Phenylpyruvate <=> 2-Hydroxyphenylacetate. Phenylpyruvate + Oxygen <=> 2-Hydroxyphenylacetate + CO2 (R01372, EC 1.13.11.27). Catalysed by 4-hydroxyphenylpyruvate dioxygenase: hppD.
* 2-Phenylacetamide <=> Phenylacetic acid. 2-Phenylacetamide + H2O <=> Phenylacetic acid + Ammonia (R02540, EC 3.5.1.4). Catalysed by amidase: EJA05_18110.
* Phenylacetic acid <=> Phenylacetaldehyde. Phenylacetaldehyde + NAD+ + H2O <=> Phenylacetic acid + NADH + H+ (R02536, EC 1.2.1.39). Catalysed by phenylacetaldehyde dehydrogenase: EJA05_13100, EJA05_14495.
* L-Phenylalanine <=> 2-Phenylacetamide. L-Phenylalanine + Oxygen <=> 2-Phenylacetamide + CO2 (R00698, EC 1.11.1.21). Catalysed by catalase-peroxidase: katG (EJA05_11285).
* L-Phenylalanine <=> Phenethylamine. L-Phenylalanine <=> Phenethylamine + CO2 (R00699, EC 4.1.1.28). Catalysed by aromatic-L-amino-acid/L-tryptophan decarboxylase: EJA05_11255.
* L-Phenylalanine <=> L-Tyrosine. Tetrahydrobiopterin + L-Phenylalanine + Oxygen <=> Dihydrobiopterin + L-Tyrosine + H2O (R01795, EC 1.14.16.1). Catalysed by phenylalanine-4-hydroxylase: EJA05_20420.
* 4-Hydroxyphenylacetaldehyde <=> 4-Hydroxyphenylacetate. 4-Hydroxyphenylacetaldehyde + NAD+ + H2O <=> 4-Hydroxyphenylacetate + NADH + H+ (R02695, EC 1.2.1.39). Catalysed by phenylacetaldehyde dehydrogenase: EJA05_13100, EJA05_14495.
* 4-Hydroxyphenylacetate <=> 3,4-Dihydroxyphenylacetate. 4-Hydroxyphenylacetate + Oxygen + NADH + H+ <=> 3,4-Dihydroxyphenylacetate + NAD+ + H2O (R02698, EC 1.14.14.9). Catalysed by 4-hydroxyphenylacetate 3-hydroxylase, reductase component: EJA05_13110; 4-hydroxyphenylacetate 3-monooxygenase: EJA05_13105.
* Mandelonitrile <=> Prunasin. Prunasin + H2O <=> Mandelonitrile + D-Glucose (R02558, EC 3.2.1.21). Catalysed by beta-glucosidase: bglX (EJA05_05475).
* Prunasin <=> Amygdalin. Prunasin + D-Glucose <=> Amygdalin + H2O (R02985, EC 3.2.1.21). Catalysed by beta-glucosidase: bglX.
* Quercetin <=> Isoquercitrin. Isoquercitrin + H2O <=> Quercetin + beta-D-Glucose (R13065, EC 3.2.1.21). Catalysed by beta-glucosidase: bglX.
* 4-Coumaryl alcohol <=> p-Hydroxyphenyl lignin (R04007, EC 1.11.1.21). Catalysed by catalase-peroxidase: katG.
* Coniferyl alcohol <=> Guaiacyl lignin (R02596, EC 1.11.1.21). Catalysed by catalase-peroxidase: katG.
* Sinapyl alcohol <=> Syringyl lignin (R03919, EC 1.11.1.21). Catalysed by catalase-peroxidase: katG.
